# Cardiolipin Biosynthesis CL(i-13:0/i-16:0/18:2(9Z,11Z)/25:0) (SMP0515651)

Organism: Mus musculus
Category: Metabolite Pathway / Metabolic

## Description
Cardiolipin (CL) is an important component of the inner mitochondrial membrane where it constitutes about 20% of the total lipid composition. It is essential for the optimal function of numerous enzymes that are involved in mitochondrial energy metabolism (Wikipedia). Cardiolipin biosynthesis occurs mainly in the mitochondria, but there also exists an alternative synthesis route for CDP-diacylglycerol that takes place in the endoplasmic reticulum. This second route may supplement this pathway. All membrane-localized enzymes are coloured dark green in the image. First, dihydroxyacetone phosphate (or glycerone phosphate) from glycolysis is used by the cytosolic enzyme glycerol-3-phosphate dehydrogenase [NAD(+)] to synthesize sn-glycerol 3-phosphate. Second, the mitochondrial outer membrane enzyme glycerol-3-phosphate acyltransferase esterifies an acyl-group to the sn-1 position of sn-glycerol 3-phosphate to form 1-acyl-sn-glycerol 3-phosphate (lysophosphatidic acid or LPA). Third, the enzyme 1-acyl-sn-glycerol-3-phosphate acyltransferase converts LPA into phosphatidic acid (PA or 1,2-diacyl-sn-glycerol 3-phosphate) by esterifying an acyl-group to the sn-2 position of the glycerol backbone. PA is then transferred to the inner mitochondrial membrane to continue cardiolipin synthesis. Fourth, magnesium-dependent phosphatidate cytidylyltransferase catalyzes the conversion of PA into CDP-diacylglycerol. Fifth, CDP-diacylglycerol--glycerol-3-phosphate 3-phosphatidyltransferase synthesizes phosphatidylglycerophosphate (PGP). Sixth, phosphatidylglycerophosphatase and protein-tyrosine phosphatase dephosphorylates PGP to form phosphatidylglycerol (PG). Last, cardiolipin synthase catalyzes the synthesis of cardiolipin by transferring a phosphatidyl group from a second CDP-diacylglycerol to PG. It requires a divalent metal cation cofactor.

## References
PMID 3027100, PMID 3755721, PMID 3015943, PMID 1721057, PMID 16682971, PMID 16141072